# Cardiolipin Biosynthesis CL(i-12:0/i-18:0/a-25:0/i-14:0)[rac] (SMP0523114, PW551057)

Organism: Mus musculus
Category: Metabolite Pathway / Metabolic
Propagated by homology from PW480912

## Summary
Cardiolipin (CL) is an important component of the inner mitochondrial membrane where it constitutes about 20% of the total lipid composition. It is essential for the optimal function of numerous enzymes that are involved in mitochondrial energy metabolism (Wikipedia). Cardiolipin biosynthesis occurs mainly in the mitochondria, but there also exists an alternative synthesis route for CDP-diacylglycerol that takes place in the endoplasmic reticulum. This second route may supplement this pathway. All membrane-localized enzymes are coloured dark green in the image. First, dihydroxyacetone phosphate (or glycerone phosphate) from glycolysis is used by the cytosolic enzyme glycerol-3-phosphate dehydrogenase [NAD(+)] to synthesize sn-glycerol 3-phosphate. Second, the mitochondrial outer membrane enzyme glycerol-3-phosphate acyltransferase esterifies an acyl-group to the sn-1 position of sn-glycerol 3-phosphate to form 1-acyl-sn-glycerol 3-phosphate (lysophosphatidic acid or LPA). Third, the enzyme 1-acyl-sn-glycerol-3-phosphate acyltransferase converts LPA into phosphatidic acid (PA or 1,2-diacyl-sn-glycerol 3-phosphate) by esterifying an acyl-group to the sn-2 position of the glycerol backbone. PA is then transferred to the inner mitochondrial membrane to continue cardiolipin synthesis. Fourth, magnesium-dependent phosphatidate cytidylyltransferase catalyzes the conversion of PA into CDP-diacylglycerol. Fifth, CDP-diacylglycerol--glycerol-3-phosphate 3-phosphatidyltransferase synthesizes phosphatidylglycerophosphate (PGP). Sixth, phosphatidylglycerophosphatase and protein-tyrosine phosphatase dephosphorylates PGP to form phosphatidylglycerol (PG). Last, cardiolipin synthase catalyzes the synthesis of cardiolipin by transferring a phosphatidyl group from a second CDP-diacylglycerol to PG. It requires a divalent metal cation cofactor.

## Reactions among these elements
1. Dihydroxyacetone phosphate + NADH => Glycerol 3-phosphate + NAD; enzyme: Glycerol-3-phosphate dehydrogenase [NAD(+)], cytoplasmic (Gpd1)
2. Isododecanoyl-CoA + Glycerol 3-phosphate => Coenzyme A + LysoPA(i-12:0/0:0); enzyme: Glycerol-3-phosphate acyltransferase
3. LysoPA(i-12:0/0:0) + Isooctadecanoyl-CoA => PA(i-12:0/i-18:0) + Coenzyme A; enzyme: 1-Acyl-sn-glycerol-3-phosphate acyltransferase epsilon
4. Cytidine triphosphate + PA(i-12:0/i-18:0) => Pyrophosphate + CDP-DG(i-12:0/i-18:0); enzyme: Phosphatidate cytidylyltransferase 2
5. CDP-DG(i-12:0/i-18:0) + Glycerol 3-phosphate => PGP(i-12:0/i-18:0) + Cytidine monophosphate; enzyme: CDP-diacylglycerol--glycerol-3-phosphate 3-phosphatidyltransferase, mitochondrial

## Proteins
Glycerol-3-phosphate dehydrogenase [NAD(+)], cytoplasmic (Gpd1, P13707); Glycerol-3-phosphate dehydrogenase [NAD(+)], cytoplasmic (Gpd1, Q5DTS5); 1-Acyl-sn-glycerol-3-phosphate acyltransferase epsilon (Agpat5, Q9D1E8); 1-acyl-sn-glycerol-3-phosphate acyltransferase epsilon (Agpat5, Q8CGN6); Phosphatidate cytidylyltransferase 2 (Cds2, Q99L43); Phosphatidate cytidylyltransferase 2 (Cds2, Q6NSU1); CDP-diacylglycerol--glycerol-3-phosphate 3-phosphatidyltransferase, mitochondrial (Pgs1, Q8BHF7); CDP-diacylglycerol--glycerol-3-phosphate 3-phosphatidyltransferase, mitochondrial (Pgs1, Q8R4R7); Phosphatidylglycerophosphatase and protein-tyrosine phosphatase 1 (Ptpmt1, Q66GT5); Phosphatidylglycerophosphatase and protein-tyrosine phosphatase 1 (Ptpmt1, Q9D622); Glycerol-3-phosphate acyltransferase; Cardiolipin synthase

## Genes in the diagram
Gpam, Crls1

## Metabolites
CDP-DG(a-25:0/i-14:0); CDP-DG(i-12:0/i-18:0); Coenzyme A; Cytidine monophosphate; Cytidine triphosphate; Dihydroxyacetone phosphate; Glycerol 3-phosphate; Hydrogen Ion; Isododecanoyl-CoA; Isooctadecanoyl-CoA; LysoPA(i-12:0/0:0); NAD; NADH; PA(i-12:0/i-18:0); PG(16:0/16:0); PGP(i-12:0/i-18:0); Phosphate; Pyrophosphate; Water

## References
PMID 3027100, PMID 3755721, PMID 3015943, PMID 1721057, PMID 16682971, PMID 16141072